A KEGG organism pathway
Organism: Trichosurus vulpecula (common brushtail) (Eukaryotes > Animals > Mammals > other Metatheria) (part 10 of 13)
Derived from the reference map by orthology, which does not show that the pathway is active here.

## Further reactions
  dTMP <=> dTDP. dTDP + H2O <=> dTMP + Orthophosphate (R02092, EC 3.6.1.5). Catalysed by apyrase: ENTPD1, ENTPD8, 118844848, ENTPD3.
  dTDP <=> dTTP. dTTP + H2O <=> dTDP + Orthophosphate (R02095, EC 3.6.1.5). Catalysed by apyrase: ENTPD1, ENTPD8, 118844848, ENTPD3.
  dTTP <=> dTMP. dTTP + H2O <=> dTMP + Diphosphate (R11323, EC 3.6.1.9). Catalysed by ectonucleotide pyrophosphatase/phosphodiesterase family member 1/3: ENPP1, ENPP3.
  Thymidine <=> dTMP. dTMP + H2O <=> Thymidine + Orthophosphate (R01569, EC 3.1.3.5, 3.1.3.89). Catalysed by 5'-nucleotidase: NT5C2, NT5M, NT5C1A, NT5DC4, NT5C1B, 118843321, NT5C; 5'-deoxynucleotidase: HDDC2; 5'-nucleotidase: NT5E.
  iGb3-Cer + UDP-N-acetyl-D-galactosamine <=> iGb4-Cer. UDP-N-acetyl-D-galactosamine + iGb3-Cer <=> UDP + iGb4-Cer (R11321, EC 2.4.1.79). Catalysed by galactosylgalactosylglucosylceramide beta-D-acetylgalactosaminyltransferase: B3GALNT1.
  iGb4-Cer + UDP-N-acetyl-D-galactosamine <=> (Gal)2 (GalNAc)2 (Glc)1 (Cer)1. UDP-N-acetyl-D-galactosamine + iGb4-Cer <=> UDP + G02977 (R11322, EC 2.4.1.88). Catalysed by globoside alpha-N-acetylgalactosaminyltransferase: GBGT1 (118843372).
  Thomsen-Friedenreich antigen <=> Sialyl T antigen. CMP-N-acetylneuraminate + Thomsen-Friedenreich antigen <=> CMP + Sialyl T antigen (R05913, EC 2.4.3.4). Catalysed by beta-galactoside alpha-2,3-sialyltransferase (sialyltransferase 4A): ST3GAL1 (118845859); beta-galactoside alpha-2,3-sialyltransferase (sialyltransferase 4B): ST3GAL2 (118843538).
  Sialyl T antigen <=> (Gal)1 (GalNAc)1 (Neu5Ac)2 (Ser/Thr)1. CMP-N-acetylneuraminate + Sialyl T antigen <=> CMP + G00027 (R05914, EC 2.4.3.3, 2.4.3.7). Catalysed by N-acetylgalactosaminide alpha-2,6-sialyltransferase (sialyltransferase 7C): ST6GALNAC3 (118846001); N-acetylgalactosaminide alpha-2,6-sialyltransferase (sialyltransferase 7D): ST6GALNAC4 (118844512); alpha-N-acetylgalactosaminide alpha-2,6-sialyltransferase (sialyltransferase 7A): ST6GALNAC1 (118848921); alpha-N-acetylgalactosaminide alpha-2,6-sialyltransferase (sialyltransferase 7B): ST6GALNAC2 (118848922).
  (GalNAc)1 (GlcNAc)1 (Ser/Thr)1 <=> (Gal)1 (GalNAc)1 (GlcNAc)1 (Ser/Thr)1. UDP-D-galactose + G00031 <=> UDP + G00032 (R07628, EC 2.4.1.-). Catalysed by beta-1,4-galactosyltransferase 5: B4GALT5.
  Biotin <=> Biotinyl-5'-AMP. ATP + Biotin <=> Diphosphate + Biotinyl-5'-AMP (R01074, EC 6.3.4.10, 6.3.4.11, 6.3.4.15, 6.3.4.9). Catalysed by biotin---protein ligase: HLCS (118837860).
  Biotinyl-5'-AMP <=> Holo-[carboxylase]. Biotinyl-5'-AMP + Apo-[carboxylase] <=> AMP + Holo-[carboxylase] (R05145, EC 6.3.4.10, 6.3.4.11, 6.3.4.15, 6.3.4.9). Catalysed by biotin---protein ligase: HLCS.
  HCO3- <=> CO2. HCO3- + H+ <=> CO2 + H2O (R10092, EC 4.2.1.1). Catalysed by carbonic anhydrase: CA3 (118852195); carbonic anhydrase 2: 118851067; carbonic anhydrase 4: CA4 (118847992).
  Maltose <=> D-Glucose. Maltose + H2O <=> 2 D-Glucose (R00028, EC 3.2.1.20). Catalysed by lysosomal alpha-glucosidase: 118833896, GAA; neutral alpha-glucosidase C: GANC.
  S-Adenosyl-L-homocysteine <=> S-Adenosyl-L-methionine. S-Adenosyl-L-methionine + Glycine <=> S-Adenosyl-L-homocysteine + Sarcosine (R00367, EC 2.1.1.20). Catalysed by glycine N-methyltransferase: 118856606.
  Tetrahydrobiopterin <=> Dihydrobiopterin. Dihydrobiopterin + NADH + H+ <=> Tetrahydrobiopterin + NAD+ (R01793, EC 1.5.1.34). Catalysed by dihydropteridine reductase: QDPR (118853947).
  Tetrahydrobiopterin <=> Dihydrobiopterin. Dihydrobiopterin + NADPH + H+ <=> Tetrahydrobiopterin + NADP+ (R01794, EC 1.5.1.34). Catalysed by dihydropteridine reductase: QDPR.
  Tetrahydrobiopterin <=> 4a-Hydroxytetrahydrobiopterin. L-Phenylalanine + Tetrahydrobiopterin + Oxygen <=> L-Tyrosine + 4a-Hydroxytetrahydrobiopterin (R07211, EC 1.14.16.1). Catalysed by phenylalanine-4-hydroxylase: PAH.
  4a-Hydroxytetrahydrobiopterin <=> Dihydrobiopterin. 4a-Hydroxytetrahydrobiopterin <=> Dihydrobiopterin + H2O (R04734, EC 4.2.1.96). Catalysed by 4a-hydroxytetrahydrobiopterin dehydratase: PCBD1 (118830095), PCBD2 (118844999).
  Tetrahydrobiopterin <=> 4a-Hydroxytetrahydrobiopterin. L-Tryptophan + Tetrahydrobiopterin + Oxygen <=> 5-Hydroxy-L-tryptophan + 4a-Hydroxytetrahydrobiopterin (R07213, EC 1.14.16.4). Catalysed by tryptophan 5-monooxygenase: TPH2, TPH1.
  Tetrahydrobiopterin <=> 7,8-Dihydrobiopterin. Tetrahydrobiopterin + NADP+ <=> 7,8-Dihydrobiopterin + NADPH + H+ (R11765, EC 1.5.1.3). Catalysed by dihydrofolate reductase: DHFR.
  Naringenin <=> Naringenin 7-O-beta-D-glucoside. Naringenin 7-O-beta-D-glucoside + H2O <=> Naringenin + beta-D-Glucose (R13081, EC 3.2.1.21). Catalysed by beta-glucosidase: 118853549.
  N-Acetylneuraminate <=> N-Acetyl-D-mannosamine. N-Acetylneuraminate <=> N-Acetyl-D-mannosamine + Pyruvate (R01811, EC 4.1.3.3). Catalysed by N-acetylneuraminate lyase: NPL (118848544).
  Tyramine <=> 4-Hydroxyphenylacetaldehyde. Tyramine + H2O + Oxygen <=> 4-Hydroxyphenylacetaldehyde + Ammonia + Hydrogen peroxide (R02382, EC 1.4.3.21, 1.4.3.4). Catalysed by monoamine oxidase: 118836143, MAOA; primary-amine oxidase: AOC2, 118848968.
  Very-long-chain acyl-CoA <=> Very-long-chain trans-2,3-dehydroacyl-CoA. Very-long-chain acyl-CoA + NADP+ <=> Very-long-chain trans-2,3-dehydroacyl-CoA + NADPH + H+ (R10828, EC 1.3.1.93). Catalysed by very-long-chain enoyl-CoA reductase: TECR (118833774), 118857564.
  1,3-Diaminopropane <=> 3-Aminopropanal. 1,3-Diaminopropane + Oxygen + H2O <=> 3-Aminopropanal + Ammonia + Hydrogen peroxide (R03139, EC 1.4.3.21). Catalysed by primary-amine oxidase: AOC2, 118848968.
  (S)-4-Hydroxymandelonitrile <=> Dhurrin. Dhurrin + H2O <=> (S)-4-Hydroxymandelonitrile + beta-D-Glucose (R10035, EC 3.2.1.21). Catalysed by beta-glucosidase: 118853549.
  Sphinganine <=> Sphinganine 1-phosphate. ATP + Sphinganine <=> ADP + Sphinganine 1-phosphate (R02976, EC 2.7.1.91). Catalysed by sphingosine kinase: SPHK2, SPHK1.
  Sphinganine 1-phosphate <=> Ethanolamine phosphate. Sphinganine 1-phosphate <=> Ethanolamine phosphate + Hexadecanal (R02464, EC 4.1.2.27). Catalysed by sphinganine-1-phosphate aldolase: SGPL1.
  Ethanolamine phosphate <=> Acetaldehyde. Ethanolamine phosphate + H2O <=> Acetaldehyde + Ammonia + Orthophosphate (R00748, EC 4.2.3.2). Catalysed by ethanolamine-phosphate phospho-lyase: ETNPPL (118853876).
  Sphinganine <=> Dihydroceramide. Dihydroceramide + H2O <=> Fatty acid + Sphinganine (R06518, EC 3.5.1.23). Catalysed by dihydroceramidase: ACER3 (118837825); acid ceramidase: ASAH1; neutral ceramidase: ASAH2.
  Sphinganine <=> Sphinganine 1-phosphate. Sphinganine 1-phosphate + H2O <=> Sphinganine + Orthophosphate (R06520, EC 3.1.3.4). Catalysed by phospholipid phosphatase: PLPP3, PLPP1, PLPP2; sphingosine-1-phosphate phosphatase 1: SGPP1 (118828521); sphingosine-1-phosphate phosphotase 2: SGPP2 (118848235).
  Phytosphingosine <=> Phytoceramide. Phytoceramide + H2O <=> Fatty acid + Phytosphingosine (R06528, EC 3.5.1.23). Catalysed by acid ceramidase: ASAH1; neutral ceramidase: ASAH2.
  N-Acylsphingosine <=> Ceramide 1-phosphate. ATP + N-Acylsphingosine <=> ADP + Ceramide 1-phosphate (R01495, EC 2.7.1.138). Catalysed by ceramide kinase: CERK (118850646).
  N-Acylsphingosine <=> Sphingosine. Acyl-CoA + Sphingosine <=> CoA + N-Acylsphingosine (R01496, EC 2.3.1.291, 2.3.1.297, 2.3.1.298, 2.3.1.299). Catalysed by sphingoid base N-stearoyltransferase: CERS1; sphingoid base N-palmitoyltransferase: CERS6, CERS5; very-long-chain ceramide synthase / ultra-long-chain ceramide synthase: CERS3.
  Sphingosine <=> Psychosine. UDP-alpha-D-galactose + Sphingosine <=> UDP + Psychosine (R01928, EC 2.4.1.47). Catalysed by ceramide galactosyltransferase: UGT8.
  Sphingosine <=> Sphingosine 1-phosphate. Sphingosine 1-phosphate + H2O <=> Sphingosine + Orthophosphate (R06521, EC 3.1.3.4). Catalysed by phospholipid phosphatase: PLPP3, PLPP1, PLPP2; sphingosine-1-phosphate phosphatase 1: SGPP1; sphingosine-1-phosphate phosphotase 2: SGPP2.
  Sphingosine <=> Psychosine. Psychosine + H2O <=> D-Galactose + Sphingosine (R13179, EC 3.2.1.46). Catalysed by galactosylceramidase: GALC (118829328).
  N-Acylsphingosine <=> Glucosylceramide. Glucosylceramide + H2O <=> D-Glucose + N-Acylsphingosine (R01498, EC 3.2.1.45). Catalysed by glucosylceramidase: GBA1 (118848762); non-lysosomal glucosylceramidase: GBA2 (118831023).
  N-Acylsphingosine <=> Sphingomyelin. Sphingomyelin + H2O <=> N-Acylsphingosine + Choline phosphate (R02541, EC 3.1.4.12). Catalysed by sphingomyelin phosphodiesterase: SMPD1 (118839606); sphingomyelin phosphodiesterase 2: SMPD2 (118858699); sphingomyelin phosphodiesterase 3: SMPD3 (118843932); sphingomyelin phosphodiesterase 4: SMPD4 (118830671); ectonucleotide pyrophosphatase/phosphodiesterase family member 7: 118832111, ENPP7 (118845365).
  N-Acylsphingosine <=> Galactosylceramide. Galactosylceramide + H2O <=> D-Galactose + N-Acylsphingosine (R03617, EC 3.2.1.46). Catalysed by galactosylceramidase: GALC.
  Galactosylceramide <=> GM4. Galactosylceramide + N-Acetylneuraminate <=> GM4 + H2O (R04018, EC 3.2.1.18). Catalysed by sialidase-1: NEU1 (118858817); sialidase-2/3/4: NEU3 (118839525), NEU4 (118845614), NEU2 (118858735).
  Galactosylceramide <=> Sulfatide. Sulfatide + H2O <=> Galactosylceramide + Sulfate (R04856, EC 3.1.6.8). Catalysed by arylsulfatase A: ARSA (118851947).
  N-Acylsphingosine <=> Ceramide 1-phosphate. Ceramide 1-phosphate + H2O <=> N-Acylsphingosine + Orthophosphate (R06522, EC 3.1.3.4). Catalysed by phospholipid phosphatase: PLPP3, PLPP1, PLPP2; sphingosine-1-phosphate phosphatase 1: SGPP1; sphingosine-1-phosphate phosphotase 2: SGPP2.
  N-Acylsphingosine <=> Sphingomyelin. N-Acylsphingosine + Phosphatidylcholine <=> Sphingomyelin + 1,2-Diacyl-sn-glycerol (R08969, EC 2.7.8.27). Catalysed by sphingomyelin synthase / ceramide phosphoethanolamine synthase / phosphatidylethanolamine phospholipase C: SGMS1 (118829068), SGMS2 (118854224).
  S-(Hydroxymethyl)glutathione <=> S-Formylglutathione. S-(Hydroxymethyl)glutathione + NAD+ <=> S-Formylglutathione + NADH + H+ (R06983, EC 1.1.1.284). Catalysed by S-(hydroxymethyl)glutathione dehydrogenase / alcohol dehydrogenase: 118853082.
  S-Formylglutathione <=> Formate. S-Formylglutathione + H2O <=> Formate + Glutathione (R00527, EC 3.1.2.12). Catalysed by S-formylglutathione hydrolase: ESD (118838620), 118850539.
  (GlcNAc)2 (Man)5 (Asn)1 <=> (GlcNAc)3 (Man)5 (Asn)1. UDP-N-acetyl-D-glucosamine + G00012 <=> UDP + G00013 (R05983, EC 2.4.1.101). Catalysed by alpha-1,3-mannosyl-glycoprotein beta-1,2-N-acetylglucosaminyltransferase: MGAT1 (118858054).
  (GalNAc)2 (GlcA)1 (S)2 <=> DWA-2. G12336 + H2O <=> DWA-2 + N-Acetylgalactosamine 4-sulfate (R07825, EC 3.2.1.35). Catalysed by hyaluronoglucosaminidase: HYAL3, 118831591, SPAM1.
  Molybdoenzyme molybdenum cofactor <=> Thio-molybdenum cofactor. Molybdoenzyme molybdenum cofactor + L-Cysteine + Reduced acceptor + H+ <=> Thio-molybdenum cofactor + L-Alanine + H2O + Acceptor (R11583, EC 2.8.1.9). Catalysed by molybdenum cofactor sulfurtransferase: MOCOS (118856391).
  Dopamine <=> 3,4-Dihydroxyphenylacetaldehyde. Dopamine + H2O + Oxygen <=> 3,4-Dihydroxyphenylacetaldehyde + Ammonia + Hydrogen peroxide (R04300, EC 1.4.3.21, 1.4.3.4). Catalysed by monoamine oxidase: 118836143, MAOA; primary-amine oxidase: AOC2, 118848968.
  Dopamine <=> 3-Methoxytyramine. S-Adenosyl-L-methionine + Dopamine <=> S-Adenosyl-L-homocysteine + 3-Methoxytyramine (R04301, EC 2.1.1.6). Catalysed by catechol O-methyltransferase: COMT (118834369), 118836659.
  3-Methoxytyramine <=> 3-Methoxy-4-hydroxyphenylacetaldehyde. 3-Methoxytyramine + H2O + Oxygen <=> 3-Methoxy-4-hydroxyphenylacetaldehyde + Hydrogen peroxide + Ammonia (R04890, EC 1.4.3.4). Catalysed by monoamine oxidase: 118836143, MAOA.
  Homovanillate <=> 3,4-Dihydroxyphenylacetate. S-Adenosyl-L-methionine + 3,4-Dihydroxyphenylacetate <=> S-Adenosyl-L-homocysteine + Homovanillate (R03304, EC 2.1.1.6). Catalysed by catechol O-methyltransferase: COMT, 118836659.
  gamma-L-Glutamyl-L-cysteine <=> 5-Oxoproline + L-Cysteine (R02743, EC 4.3.2.9). Catalysed by gamma-glutamylcyclotransferase: GGCT (118852343).
  5-Oxoproline <=> L-Glutamate. ATP + 5-Oxoproline + 2 H2O <=> ADP + Orthophosphate + L-Glutamate (R00251, EC 3.5.2.9). Catalysed by 5-oxoprolinase (ATP-hydrolysing): OPLAH (118833494).
  Propanoate <=> Propanoyl-CoA. ATP + Propanoate + CoA <=> AMP + Diphosphate + Propanoyl-CoA (R00925, EC 6.2.1.1, 6.2.1.17). Catalysed by acetyl-CoA synthetase: ACSS2, ACSS1; propionyl-CoA synthetase: ACSS3 (118850281).
  D-Tagatose 6-phosphate <=> D-Tagatose 1,6-bisphosphate. D-Tagatose 6-phosphate + ATP <=> D-Tagatose 1,6-bisphosphate + ADP (R03236, EC 2.7.1.11). Catalysed by 6-phosphofructokinase 1: PFKM, PFKP, PFKL.
  D-Tagatose 6-phosphate <=> D-Tagatose 1,6-bisphosphate. CTP + D-Tagatose 6-phosphate <=> CDP + D-Tagatose 1,6-bisphosphate (R03237, EC 2.7.1.11). Catalysed by 6-phosphofructokinase 1: PFKM, PFKP, PFKL.
  D-Tagatose 6-phosphate <=> D-Tagatose 1,6-bisphosphate. UTP + D-Tagatose 6-phosphate <=> UDP + D-Tagatose 1,6-bisphosphate (R03238, EC 2.7.1.11). Catalysed by 6-phosphofructokinase 1: PFKM, PFKP, PFKL.
  D-Tagatose 6-phosphate <=> D-Tagatose 1,6-bisphosphate. ITP + D-Tagatose 6-phosphate <=> IDP + D-Tagatose 1,6-bisphosphate (R03239, EC 2.7.1.11). Catalysed by 6-phosphofructokinase 1: PFKM, PFKP, PFKL.
  D-myo-Inositol 1,4,5-trisphosphate <=> 1D-myo-Inositol 1,4-bisphosphate. D-myo-Inositol 1,4,5-trisphosphate + H2O <=> 1D-myo-Inositol 1,4-bisphosphate + Orthophosphate (R03394, EC 3.1.3.56). Catalysed by inositol polyphosphate 5-phosphatase INPP5A: INPP5A; inositol polyphosphate 5-phosphatase INPP5J/K: INPP5J, INPP5K.
  1D-myo-Inositol 1,4-bisphosphate <=> myo-Inositol 4-phosphate. 1D-myo-Inositol 1,4-bisphosphate + H2O <=> myo-Inositol 4-phosphate + Orthophosphate (R03393, EC 3.1.3.57). Catalysed by inositol polyphosphate 1-phosphatase: INPP1.
  myo-Inositol 4-phosphate <=> myo-Inositol. myo-Inositol 4-phosphate + H2O <=> myo-Inositol + Orthophosphate (R01186, EC 3.1.3.25). Catalysed by myo-inositol-1(or 4)-monophosphatase: IMPA1, IMPA2.
  D-myo-Inositol 1,4,5-trisphosphate <=> 1D-myo-Inositol 1,3,4,5-tetrakisphosphate. 1D-myo-Inositol 1,3,4,5-tetrakisphosphate + H2O <=> D-myo-Inositol 1,4,5-trisphosphate + Orthophosphate (R03434, EC 3.1.3.62). Catalysed by multiple inositol-polyphosphate phosphatase / 2,3-bisphosphoglycerate 3-phosphatase: MINPP1.
  1D-myo-Inositol 1,3,4,5-tetrakisphosphate <=> 1D-myo-Inositol 1,3,4-trisphosphate. ATP + 1D-myo-Inositol 1,3,4-trisphosphate <=> ADP + 1D-myo-Inositol 1,3,4,5-tetrakisphosphate (R03428, EC 2.7.1.159). Catalysed by inositol-1,3,4-trisphosphate 5/6-kinase / inositol-tetrakisphosphate 1-kinase: ITPK1.
  D-myo-Inositol 1,4,5-trisphosphate <=> 1D-myo-Inositol 1,4,5,6-tetrakisphosphate. ATP + D-myo-Inositol 1,4,5-trisphosphate <=> ADP + 1D-myo-Inositol 1,4,5,6-tetrakisphosphate (R05800, EC 2.7.1.151). Catalysed by inositol-polyphosphate multikinase: IPMK.
  1D-myo-Inositol 1,4,5,6-tetrakisphosphate <=> 1D-myo-Inositol 1,3,4,5,6-pentakisphosphate. ATP + 1D-myo-Inositol 1,4,5,6-tetrakisphosphate <=> ADP + 1D-myo-Inositol 1,3,4,5,6-pentakisphosphate (R05801, EC 2.7.1.151). Catalysed by inositol-polyphosphate multikinase: IPMK.
  Putrescine <=> 4-Aminobutyraldehyde. Putrescine + Oxygen + H2O <=> 4-Aminobutyraldehyde + Ammonia + Hydrogen peroxide (R01151, EC 1.4.3.22). Catalysed by diamine oxidase: AOC1.
  4-Aminobutyraldehyde <=> 4-Aminobutanoate. 4-Aminobutyraldehyde + NADP+ + H2O <=> 4-Aminobutanoate + NADPH + H+ (R01986, EC 1.2.1.3). Catalysed by aldehyde dehydrogenase (NAD+): ALDH1B1, ALDH16A1, ALDH2, ALDH3A2; aldehyde dehydrogenase family 9 member A1: ALDH9A1; aldehyde dehydrogenase family 7 member A1: ALDH7A1.
  4-Aminobutyraldehyde <=> 4-Aminobutanoate. 4-Aminobutyraldehyde + NAD+ + H2O <=> 4-Aminobutanoate + NADH + H+ (R02549, EC 1.2.1.3). Catalysed by aldehyde dehydrogenase (NAD+): ALDH1B1, ALDH16A1, ALDH2, ALDH3A2; aldehyde dehydrogenase family 9 member A1: ALDH9A1; aldehyde dehydrogenase family 7 member A1: ALDH7A1.
  N-Methylputrescine <=> 1-Methylpyrrolinium. N-Methylputrescine + Oxygen + H+ <=> 1-Methylpyrrolinium + Hydrogen peroxide + Ammonia (R04027, EC 1.4.3.21). Catalysed by primary-amine oxidase: AOC2, 118848968.
  Putrescine <=> N-Acetylputrescine. Acetyl-CoA + Putrescine <=> CoA + N-Acetylputrescine (R01154, EC 2.3.1.57). Catalysed by diamine N-acetyltransferase: SAT1 (118839447), SAT2 (118856942).
  Spermidine <=> Spermine. S-Adenosylmethioninamine + Spermidine <=> 5'-Methylthioadenosine + Spermine (R02869, EC 2.5.1.22). Catalysed by spermine synthase: SMS (118838265).
  5-Hydroxy-L-tryptophan <=> 5-Hydroxy-N-formylkynurenine. 5-Hydroxy-L-tryptophan + Oxygen <=> 5-Hydroxy-N-formylkynurenine (R02702, EC 1.13.11.52). Catalysed by indoleamine 2,3-dioxygenase: IDO1, IDO2.
  5-Hydroxy-N-formylkynurenine <=> 5-Hydroxykynurenine. 5-Hydroxy-N-formylkynurenine + H2O <=> 5-Hydroxykynurenine + Formate (R04911, EC 3.5.1.9). Catalysed by arylformamidase: AFMID.
  L-Noradrenaline <=> 3,4-Dihydroxymandelaldehyde. L-Noradrenaline + H2O + Oxygen <=> 3,4-Dihydroxymandelaldehyde + Ammonia + Hydrogen peroxide (R02532, EC 1.4.3.4). Catalysed by monoamine oxidase: 118836143, MAOA.
  3,4-Dihydroxymandelaldehyde <=> L-Adrenaline. L-Adrenaline + H2O + Oxygen <=> 3,4-Dihydroxymandelaldehyde + Methylamine + Hydrogen peroxide (R02919, EC 1.4.3.4). Catalysed by monoamine oxidase: 118836143, MAOA.
  L-Adrenaline <=> L-Metanephrine. S-Adenosyl-L-methionine + L-Adrenaline <=> S-Adenosyl-L-homocysteine + L-Metanephrine (R02920, EC 2.1.1.6). Catalysed by catechol O-methyltransferase: COMT, 118836659.
  L-Metanephrine <=> 3-Methoxy-4-hydroxyphenylglycolaldehyde. L-Metanephrine + H2O + Oxygen <=> 3-Methoxy-4-hydroxyphenylglycolaldehyde + Hydrogen peroxide + Methylamine (R04894, EC 1.4.3.4). Catalysed by monoamine oxidase: 118836143, MAOA.
  3,4-Dihydroxymandelaldehyde <=> 3,4-Dihydroxyphenylethyleneglycol. 3,4-Dihydroxyphenylethyleneglycol + NAD+ <=> 3,4-Dihydroxymandelaldehyde + NADH + H+ (R04880, EC 1.1.1.1). Catalysed by S-(hydroxymethyl)glutathione dehydrogenase / alcohol dehydrogenase: 118853082; alcohol dehydrogenase 1/7: 118853152, 118853486, 118853487, 118854191.
  3,4-Dihydroxyphenylethyleneglycol <=> 3-Methoxy-4-hydroxyphenylethyleneglycol. S-Adenosyl-L-methionine + 3,4-Dihydroxyphenylethyleneglycol <=> S-Adenosyl-L-homocysteine + 3-Methoxy-4-hydroxyphenylethyleneglycol (R04881, EC 2.1.1.6). Catalysed by catechol O-methyltransferase: COMT, 118836659.
  3,4-Dihydroxymandelate <=> 3-Methoxy-4-hydroxymandelate. S-Adenosyl-L-methionine + 3,4-Dihydroxymandelate <=> S-Adenosyl-L-homocysteine + 3-Methoxy-4-hydroxymandelate (R04887, EC 2.1.1.6). Catalysed by catechol O-methyltransferase: COMT, 118836659.
  L-Noradrenaline <=> L-Normetanephrine. S-Adenosyl-L-methionine + L-Noradrenaline <=> S-Adenosyl-L-homocysteine + L-Normetanephrine (R02534, EC 2.1.1.6). Catalysed by catechol O-methyltransferase: COMT, 118836659.
  L-Normetanephrine <=> 3-Methoxy-4-hydroxyphenylglycolaldehyde. L-Normetanephrine + H2O + Oxygen <=> 3-Methoxy-4-hydroxyphenylglycolaldehyde + Ammonia + Hydrogen peroxide (R04893, EC 1.4.3.4). Catalysed by monoamine oxidase: 118836143, MAOA.
  L-Glutamate 5-semialdehyde <=> L-Glutamate. L-Glutamate 5-semialdehyde + NAD+ + H2O <=> L-Glutamate + NADH + H+ (R00245, EC 1.2.1.88). Catalysed by 1-pyrroline-5-carboxylate dehydrogenase: ALDH4A1.
  3'-Phosphoadenylyl sulfate <=> Adenylyl sulfate. 3'-Phosphoadenylyl sulfate + H2O <=> Adenylyl sulfate + Orthophosphate (R00508, EC 3.1.3.7). Catalysed by 3'(2'), 5'-bisphosphate nucleotidase: BPNT1 (118848487); Golgi-resident PAP phosphatase: 118841095, BPNT2 (118846690).
  UDP-alpha-D-galactose <=> Lactose. UDP-alpha-D-galactose + D-Glucose <=> UDP + Lactose (R00503, EC 2.4.1.22). Catalysed by alpha-lactalbumin: LALBA (118850493); beta-1,4-galactosyltransferase 1: B4GALT1; beta-1,4-galactosyltransferase 2: B4GALT2.
  Lactose <=> alpha-D-Glucose + D-Galactose. Lactose + H2O <=> alpha-D-Glucose + D-Galactose (R01678, EC 3.2.1.108, 3.2.1.23). Catalysed by lactase-phlorizin hydrolase: 118837034, LCT (118839566); beta-galactosidase: GLB1.
  Raffinose <=> Sucrose. Raffinose + H2O <=> D-Galactose + Sucrose (R01103, EC 3.2.1.22). Catalysed by alpha-galactosidase: GLA (118832779).
  Melibiose <=> D-Glucose. Melibiose + H2O <=> D-Galactose + D-Glucose (R01101, EC 3.2.1.22). Catalysed by alpha-galactosidase: GLA.
  D-Gal alpha 1->6D-Gal alpha 1->6D-Glucose <=> D-Galactose. D-Gal alpha 1->6D-Gal alpha 1->6D-Glucose + H2O <=> D-Galactose + Melibiose (R05549, EC 3.2.1.22). Catalysed by alpha-galactosidase: GLA.
  Raffinose <=> Stachyose. Stachyose + H2O <=> Raffinose + D-Galactose (R03634, EC 3.2.1.22). Catalysed by alpha-galactosidase: GLA.
  1-Alkyl-2-acylglycerol <=> 1-Alkyl-2-acylglycerophosphoethanolamine. CDP-ethanolamine + 1-Alkyl-2-acylglycerol <=> CMP + 1-Alkyl-2-acylglycerophosphoethanolamine (R06364, EC 2.7.8.1). Catalysed by ethanolaminephosphotransferase: 118833926, SELENOI; choline/ethanolamine phosphotransferase: CEPT1.
  sn-Glycerol 3-phosphate <=> Glycerone phosphate. sn-Glycerol 3-phosphate + NAD+ <=> Glycerone phosphate + NADH + H+ (R00842, EC 1.1.1.8). Catalysed by glycerol-3-phosphate dehydrogenase (NAD+): 118837111, GPD1 (118850633), GPD1L (118851610).
  sn-Glycerol 3-phosphate <=> Glycerone phosphate. sn-Glycerol 3-phosphate + FAD <=> Glycerone phosphate + FADH2 (R00848, EC 1.1.5.3). Catalysed by glycerol-3-phosphate dehydrogenase: GPD2 (118838139).
  Acylglycerone phosphate <=> O-Alkylglycerone phosphate. Acylglycerone phosphate + Long-chain alcohol <=> O-Alkylglycerone phosphate + Long-chain acid anion (R04311, EC 2.5.1.26). Catalysed by alkyldihydroxyacetonephosphate synthase: AGPS (118836082), 118846145.
  1-Alkyl-2-acetyl-sn-glycerol <=> 2-Acetyl-1-alkyl-sn-glycero-3-phosphocholine. CDP-choline + 1-Alkyl-2-acetyl-sn-glycerol <=> CMP + 2-Acetyl-1-alkyl-sn-glycero-3-phosphocholine (R04321, EC 2.7.8.2). Catalysed by diacylglycerol cholinephosphotransferase: CHPT1; choline/ethanolamine phosphotransferase: CEPT1.
  2-Acetyl-1-alkyl-sn-glycero-3-phosphocholine <=> 1-Organyl-2-lyso-sn-glycero-3-phosphocholine. Acetyl-CoA + 1-Organyl-2-lyso-sn-glycero-3-phosphocholine <=> CoA + 2-Acetyl-1-alkyl-sn-glycero-3-phosphocholine (R03437, EC 2.3.1.67). Catalysed by lysophosphatidylcholine acyltransferase / lyso-PAF acetyltransferase: LPCAT1 (118834268), LPCAT2 (118844903), 118845327; lysophospholipid acyltransferase: LPCAT4 (118830193).
  1-Organyl-2-lyso-sn-glycero-3-phosphocholine <=> 1-Radyl-2-acyl-sn-glycero-3-phosphocholine. Acyl-CoA + 1-Organyl-2-lyso-sn-glycero-3-phosphocholine <=> CoA + 1-Radyl-2-acyl-sn-glycero-3-phosphocholine (R03438, EC 2.3.1.23). Catalysed by lysophosphatidylcholine acyltransferase / lyso-PAF acetyltransferase: LPCAT1, LPCAT2, 118845327.
  1-Organyl-2-lyso-sn-glycero-3-phosphocholine <=> 1-Radyl-2-acyl-sn-glycero-3-phosphocholine. 1-Radyl-2-acyl-sn-glycero-3-phosphocholine + H2O <=> 1-Organyl-2-lyso-sn-glycero-3-phosphocholine + Carboxylate (R07387, EC 3.1.1.4). Catalysed by secretory phospholipase A2: 118839499, 118839500, 118839501, PLA2G2F, PLA2G12A; phospholipase B1, membrane-associated: PLB1; cytosolic phospholipase A2: PLA2G4E, PLA2G4F, 118829823, PLA2G4D, 118836273, 118838979, PLA2G4A; calcium-independent phospholipase A2: PLA2G6; HRAS-like suppressor 3: 118854391.
  2-Acetyl-1-alkyl-sn-glycero-3-phosphocholine <=> 1-Organyl-2-lyso-sn-glycero-3-phosphocholine. 2-Acetyl-1-alkyl-sn-glycero-3-phosphocholine + H2O <=> 1-Organyl-2-lyso-sn-glycero-3-phosphocholine + Acetate (R04452, EC 3.1.1.47). Catalysed by platelet-activating factor acetylhydrolase: PAFAH2 (118838245), PLA2G7 (118858375); platelet-activating factor acetylhydrolase IB subunit alpha: PAFAH1B1 (118858652); platelet-activating factor acetylhydrolase IB subunit beta/gamma: PAFAH1B2 (118837716), PAFAH1B3 (118838133).
  1,2-Diacyl-sn-glycerol <=> Phosphatidate. ATP + 1,2-Diacyl-sn-glycerol <=> ADP + Phosphatidate (R02240, EC 2.7.1.107). Catalysed by diacylglycerol kinase (ATP): DGKE (118846620), DGKH (118846627), DGKA (118850496), DGKI (118851811), DGKZ (118853056), DGKQ (118854448), DGKD (118856825), DGKG (118857438).
  N-Acetyl-D-glucosamine 6-phosphate <=> D-Glucosamine 6-phosphate. N-Acetyl-D-glucosamine 6-phosphate + H2O <=> D-Glucosamine 6-phosphate + Acetate (R02059, EC 3.5.1.25). Catalysed by N-acetylglucosamine-6-phosphate deacetylase: AMDHD2 (118831557).
  cis-4-Hydroxy-D-proline <=> 1-Pyrroline-4-hydroxy-2-carboxylate. cis-4-Hydroxy-D-proline + Oxygen <=> 1-Pyrroline-4-hydroxy-2-carboxylate + Hydrogen peroxide (R04221, EC 1.4.3.3). Catalysed by D-amino-acid oxidase: DAO.
  3-(Methylthio)propanoate <=> 1,2-Dihydroxy-5-(methylthio)pent-1-en-3-one. 1,2-Dihydroxy-5-(methylthio)pent-1-en-3-one + Oxygen <=> 3-(Methylthio)propanoate + Formate + CO (R07363, EC 1.13.11.53). Catalysed by 1,2-dihydroxy-3-keto-5-methylthiopentene dioxygenase: ADI1, 118848185.
  Ethylene oxide <=> Ethylene glycol. Ethylene oxide + H2O <=> Ethylene glycol (R05842, EC 3.3.2.10). Catalysed by soluble epoxide hydrolase / lipid-phosphate phosphatase: EPHX2 (118843890).
  Phytic acid <=> 1-Diphosinositol pentakisphosphate. ATP + Phytic acid <=> ADP + 1-Diphosinositol pentakisphosphate (R05799, EC 2.7.4.24). Catalysed by inositol-hexakisphosphate/diphosphoinositol-pentakisphosphate 1-kinase: PPIP5K1 (118828599), PPIP5K2 (118830493).
  1-Diphosinositol pentakisphosphate <=> 1D-myo-Inositol 1,5-bis(diphosphate) 2,3,4,6-tetrakisphosphate. ATP + 1-Diphosinositol pentakisphosphate <=> ADP + 1D-myo-Inositol 1,5-bis(diphosphate) 2,3,4,6-tetrakisphosphate (R10548, EC 2.7.4.21). Catalysed by inositol-hexakisphosphate 5-kinase: IP6K2 (118830958), IP6K1 (118830978), IP6K3 (118856082).
  Phytic acid <=> 5-PP-InsP5. ATP + Phytic acid <=> ADP + 5-PP-InsP5 (R09087, EC 2.7.4.21). Catalysed by inositol-hexakisphosphate 5-kinase: IP6K2, IP6K1, IP6K3.
  5-PP-InsP5 <=> 1D-myo-Inositol 1,5-bis(diphosphate) 2,3,4,6-tetrakisphosphate. ATP + 5-PP-InsP5 <=> ADP + 1D-myo-Inositol 1,5-bis(diphosphate) 2,3,4,6-tetrakisphosphate (R08964, EC 2.7.4.24). Catalysed by inositol-hexakisphosphate/diphosphoinositol-pentakisphosphate 1-kinase: PPIP5K1, PPIP5K2.
  Calcidiol <=> Secalciferol. Calcidiol + 2 Reduced adrenal ferredoxin + 2 H+ + Oxygen <=> Secalciferol + 2 Oxidized adrenal ferredoxin + H2O (R09516, EC 1.14.15.16). Catalysed by vitamin D3 24-hydroxylase: 118844580.
  Calcitriol <=> Calcitetrol. Calcitriol + 2 Reduced adrenal ferredoxin + 2 H+ + Oxygen <=> Calcitetrol + 2 Oxidized adrenal ferredoxin + H2O (R09515, EC 1.14.15.16). Catalysed by vitamin D3 24-hydroxylase: 118844580.
  1-Acylglycerol <=> 1-Acyl-sn-glycerol 3-phosphate. ATP + 1-Acylglycerol <=> ADP + 1-Acyl-sn-glycerol 3-phosphate (R02757, EC 2.7.1.94). Catalysed by acylglycerol kinase: AGK (118849578).
  1-Acylglycerol <=> 1,2-Diacyl-sn-glycerol. Acyl-CoA + 1-Acylglycerol <=> CoA + 1,2-Diacyl-sn-glycerol (R03755, EC 2.3.1.22). Catalysed by 2-acylglycerol O-acyltransferase 3: MOGAT3; 2-acylglycerol O-acyltransferase 2: 118839204; 2-acylglycerol O-acyltransferase 1: MOGAT1 (118848234).
  1-Acylglycerol <=> 1,2-Diacyl-sn-glycerol. 2,3-Dehydroacyl-CoA + 1-Acylglycerol <=> CoA + 1,2-Diacyl-sn-glycerol (R03756, EC 2.3.1.22). Catalysed by 2-acylglycerol O-acyltransferase 3: MOGAT3; 2-acylglycerol O-acyltransferase 2: 118839204; 2-acylglycerol O-acyltransferase 1: MOGAT1.
  Lactosylceramide <=> Globotriaosylceramide. H2O + Globotriaosylceramide <=> D-Galactose + Lactosylceramide (R05961, EC 3.2.1.22). Catalysed by alpha-galactosidase: GLA.
  Globotriaosylceramide <=> Globoside. H2O + Globoside <=> N-Acetyl-D-galactosamine + Globotriaosylceramide (R05963, EC 3.2.1.52). Catalysed by hexosaminidase: HEXA, HEXB.
  Globoside <=> Galactosylgloboside. UDP-D-galactose + Globoside <=> UDP + Galactosylgloboside (R05964, EC 2.4.1.-). Catalysed by beta-1,3-galactosyltransferase 5: 118839541, B3GALT5.
  Galactosylgloboside <=> Monosialylgalactosylgloboside. CMP-N-acetylneuraminate + Galactosylgloboside <=> CMP + Monosialylgalactosylgloboside (R05967, EC 2.4.3.2). Catalysed by beta-galactoside alpha-2,3-sialyltransferase (sialyltransferase 4A): ST3GAL1; beta-galactoside alpha-2,3-sialyltransferase (sialyltransferase 4B): ST3GAL2.
  Monosialylgalactosylgloboside <=> V3(NeuAc)2-Gb5Cer. Monosialylgalactosylgloboside + CMP-N-acetylneuraminate <=> V3(NeuAc)2-Gb5Cer + CMP (R13175, EC 2.4.3.8). Catalysed by alpha-N-acetylneuraminate alpha-2,8-sialyltransferase (sialyltransferase 8A): ST8SIA1.
  Globoside <=> IV4-alpha-Gal-Gb4Cer. UDP-D-galactose + Globoside <=> UDP + IV4-alpha-Gal-Gb4Cer (R11376, EC 2.4.1.228). Catalysed by lactosylceramide 4-alpha-galactosyltransferase: A4GALT.
  IV4-alpha-Gal-Gb4Cer <=> NORint. UDP-N-acetyl-D-galactosamine + IV4-alpha-Gal-Gb4Cer <=> UDP + NORint (R11379, EC 2.4.1.79). Catalysed by galactosylgalactosylglucosylceramide beta-D-acetylgalactosaminyltransferase: B3GALNT1.
  NORint <=> NOR2 antigen. UDP-D-galactose + NORint <=> UDP + NOR2 antigen (R11377, EC 2.4.1.228). Catalysed by lactosylceramide 4-alpha-galactosyltransferase: A4GALT.
  GM3 <=> GM2. UDP-N-acetyl-D-galactosamine + GM3 <=> UDP + GM2 (R05939, EC 2.4.1.92). Catalysed by (N-Acetylneuraminyl)-galactosylglucosylceramide N-acetylgalactosaminyltransferase: B4GALNT1 (118851807).
  GM2 <=> GM1. UDP-D-galactose + GM2 <=> UDP + GM1 (R05941, EC 2.4.1.62). Catalysed by ganglioside galactosyltransferase: B3GALT4 (118858479).

The pathway described above: Metabolic pathways - Trichosurus vulpecula (common brushtail)
KEGG pathway tvp01100
